Cationic antimicrobial peptide (CAMP) resistance - Pseudomonas sp. 31-12
KEGG pathway pssz01503
Organism: Pseudomonas sp. 31-12 (Prokaryotes > Bacteria > other Gammaproteobacteria > Pseudomonas)
Genes are placed on KEGG's reference pathway by orthology. The organism may not use every step.
Only part of this genome's gene assignments is listed here.
Class: Human Diseases > Drug resistance: antimicrobial

Genes
  DJ564_16955: undecaprenyl-phosphate 4-deoxy-4-formamido-L-arabinose transferase [K10012; EC 2.4.2.53]
